One subsystem of AGORA2 Escherichia coli KTE124, a genome-scale metabolic model of Escherichia coli KTE124, version 2.01: 15 reactions and 24 genes.

1. S-Alkyl-L-cysteine S-oxide alkyl-sulfenate-lyase
   S-Alkyl-L-cysteine S-oxide <=> 2-aminoacrylic acid + Alkyl sulfenate  (cytosol)
   Genes: WP_001537474.1 or WIM_RS07990

2. Adenosine phosphosulfate reductase (Menaquinol), EC 1.8.4.8
   Menaquinol 8 + Phosphoadenosine phosphosulfate => 2 proton + Menaquinone 8 + adenosine 3,5-bismonophosphate(4-) + Sulfite  (cytosol)
   Genes: 1169381.3.3050_12.peg

3. 3-Phosphoadenylylsulfate:triglucosyl-1-O-alkyl-2-O-acylglycerol 6-sulfotransferase
   alpha-D-Glucosyl-1,6-alpha-D-glucosyl-1,6-alpha-D-glucosyl-1,3-1-O- alkyl-2-O-acylglycerol + Phosphoadenosine phosphosulfate <=> 6-Sulfo-alpha-D-glucosyl-1,6-alpha-D-glucosyl-1,6-alpha-D-glucosyl- 1,3-1-O-alkyl-2-O-acylglycerol + proton + adenosine 3,5-bismonophosphate(4-)  (cytosol)
   Genes: WP_000459865.1

4. sulfite reductase (NADPH2), EC 1.8.1.2
   5 proton + 3 Nicotinamide adenine dinucleotide phosphate - reduced + Sulfite => 3 Water + Hydrogen sulfide + 3 Nicotinamide adenine dinucleotide phosphate  (cytosol)
   Genes: 1169381.3.3051_14.peg or 1169381.3.3052_15.peg

5. Thiosulfate thiol sulfurtransferase
   2 Reduced glutathione + thiosulfate(2-) <=> Oxidized glutathione + Hydrogen sulfide + Sulfite  (cytosol)
   Genes: WP_000144571.1
   MetaNetX MNXR84885

6. Thiosulfate Sulfurtransferase, EC 2.8.1.1
   hydrogen cyanide + thiosulfate(2-) <=> proton + Sulfite + thiocyanate  (cytosol)
   Genes: WIM_RS05830
   MetaNetX MNXR68599

7. thiol-containing-reductant:hydroperoxide oxidoreductase
   2 Aryl thiol + Hydroperoxide <=> Water + alcohol + Oxidized thiol-containing reductant (R-S-S-R)  (cytosol)
   Genes: WP_001068682.1 or WP_000152307.1

8. 2-mercaptoethanesulfonate,acetoacetate:NADP+ oxidoreductase
   Acetoacetate + Coenzyme M + Nicotinamide adenine dinucleotide phosphate <=> Carbon dioxide + Nicotinamide adenine dinucleotide phosphate - reduced + 2-(2-Oxopropylthio)ethanesulfonate  (cytosol)
   Genes: WP_000537432.1

9. S-Methyl-3-phospho-1-thio-D-glycerate phosphohydrolase
   Water + S-Methyl-3-phospho-1-thio-D-glycerate <=> proton + S-Methyl-1-thio-D-glycerate + hydrogenphosphate  (cytosol)
   Genes: WP_001031712.1 or WIM_RS06030

10. Sulfoacetaldehyde acetyltransferase, EC 2.3.3.15
   hydrogenphosphate + Sulfoacetaldehyde => Acetyl phosphate + proton + Sulfite  (cytosol)
   Genes: WIM_RS21610 or WP_001285915.1

11. Sulfate adenyltransferase, EC 2.7.7.4
   ATP + GTP + Water + sulfate => 5-adenylyl sulfate(2-) + GDP + hydrogenphosphate + Diphosphate  (cytosol)
   Genes: WIM_RS09335 and (WIM_RS09330 or WP_000372397.1)
   MetaNetX MNXR69878

12. Taurine dioxygenase, EC 1.14.11.17
   2-Oxoglutarate + O2 + Taurine => Aminoacetaldehyde + Carbon dioxide + proton + Sulfite + Succinate  (cytosol)
   Genes: WIM_RS21320
   MetaNetX MNXR69939

13. FMN-dependent monooxygenase taurine
   Reduced FMN + O2 + Taurine => Aminoacetaldehyde + FMN + Water + proton + Sulfite  (cytosol)
   Genes: WIM_RS18770 or WP_000055976.1
   MetaNetX MNXR82821

14. AMP,sulfite:thioredoxin-disulfide oxidoreductase(adenosine-5-phosphosulfate-forming), EC 1.8.4.10
   Water + Phosphoadenosine phosphosulfate + Reduced thioredoxin => AMP + 2 proton + hydrogenphosphate + Sulfite + Oxidized thioredoxin  (cytosol)
   Genes: WIM_RS09315 and unknown gene
   MetaNetX MNXR81713

15. Thioredoxin reductase (EC 1.8.1.9)
   proton + Nicotinamide adenine dinucleotide phosphate - reduced + Oxidized thioredoxin <=> Nicotinamide adenine dinucleotide phosphate + Reduced thioredoxin  (cytosol)
   Genes: WP_001182767.1 or WIM_RS18985
   MetaNetX MNXR84310

Genes: WP_001537474.1, WIM_RS07990, 1169381.3.3050_12.peg, WP_001068682.1, WP_000152307.1, WP_000537432.1, WP_001031712.1, WIM_RS06030, WIM_RS09315, WIM_RS21610, WP_001285915.1, WIM_RS09335, WIM_RS09330, WP_000372397.1, 1169381.3.3051_14.peg, 1169381.3.3052_15.peg, WIM_RS21320, WIM_RS18770, WP_000055976.1, WP_000459865.1, WIM_RS05830, WP_001182767.1, WIM_RS18985, WP_000144571.1

Subsystem: Sulfur metabolism